De Novo Triacylglycerol Biosynthesis TG(i-22:0/i-22:0/19:0) (SMP0042399, PW043303)

Organism: Homo sapiens
Category: Metabolic

Summary:
A triglyceride (TG, triacylglycerol, TAG, or triacylglyceride) is an ester derived from glycerol and three fatty acids. Triglycerides are the main constituents of body fat in humans and other animals, as well as vegetable fat. They are also present in the blood to enable the bidirectional transference of adipose fat and blood glucose from the liver, and are a major component of human skin oils. (Wikipedia) De novo biosynthesis of triglycerides is also known as the phosphatidic acid pathway, and it is mainly associated with the liver and adipose tissue. All membrane-localized enzymes are coloured dark green in the image. First, dihydroxyacetone phosphate (or glycerone phosphate) from glycolysis is used by the cytosolic enzyme glycerol-3-phosphate dehydrogenase [NAD(+)] to synthesize sn-glycerol 3-phosphate. Second, the mitochondrial outer membrane enzyme glycerol-3-phosphate acyltransferase esterifies an acyl-group to the sn-1 position of sn-glycerol 3-phosphate to form 1-acyl-sn-glycerol 3-phosphate (lysophosphatidic acid or LPA). The next three steps are localized to the endoplasmic reticulum membrane. The enzyme 1-acyl-sn-glycerol-3-phosphate acyltransferase converts LPA into phosphatidic acid (1,2-diacyl-sn-glycerol 3-phosphate) by esterifying an acyl-group to the sn-2 position of the glycerol backbone. Next, magnesium-dependent phosphatidate phosphatase catalyzes the conversion of phosphatidic acid into diacylglycerol. Last, the enzyme diacylglycerol O-acyltransferase synthesizes triacylglycerol from diacylglycerol and a fatty acyl-CoA.

Proteins:
Glycerol-3-phosphate acyltransferase 1, mitochondrial (GPAM, Q9HCL2); Glycerol-3-phosphate dehydrogenase [NAD(+)], cytoplasmic (GPD1, P21695); 1-acyl-sn-glycerol-3-phosphate acyltransferase alpha (AGPAT1, Q99943); Diacylglycerol O-acyltransferase 1 (DGAT1, O75907); Phosphatidate phosphatase LPIN1 (LPIN1, Q14693)

Metabolites:
Coenzyme A; DG(i-22:0/i-22:0/0:0); Dihydroxyacetone phosphate; Glycerol 3-phosphate; Hydrogen Ion; Isodocosanoyl-CoA; LPA(i-22:0/0:0); NAD; NADH; Nonadecanoyl-CoA; PA(i-22:0/i-22:0); Phosphate; TG(i-22:0/i-22:0/19:0); Water

Steps:
1. NADH + Dihydroxyacetone phosphate + Hydrogen Ion => NAD + Glycerol 3-phosphate; enzyme: Glycerol-3-phosphate dehydrogenase [NAD(+)], cytoplasmic (GPD1)
2. Isodocosanoyl-CoA + Glycerol 3-phosphate => Coenzyme A + LPA(i-22:0/0:0); enzyme: Glycerol-3-phosphate acyltransferase 1, mitochondrial (GPAM)
3. LPA(i-22:0/0:0) + Isodocosanoyl-CoA => Coenzyme A + PA(i-22:0/i-22:0); enzyme: 1-acyl-sn-glycerol-3-phosphate acyltransferase alpha (AGPAT1)
4. Water + PA(i-22:0/i-22:0) => DG(i-22:0/i-22:0/0:0) + Phosphate; enzyme: Phosphatidate phosphatase LPIN1 (LPIN1)
5. DG(i-22:0/i-22:0/0:0) + Nonadecanoyl-CoA => TG(i-22:0/i-22:0/19:0) + Coenzyme A; enzyme: Diacylglycerol O-acyltransferase 1 (DGAT1)

Linked pathways:
Glycolysis via Dihydroxyacetone phosphate

References:
PMID 18238778, PMID 21873652, PMID 16214399, PMID 8944226, PMID 24549054, PMID 7772607, PMID 14702039, PMID 17974005